Cardiolipin Biosynthesis CL(a-13:0/i-13:0/15:0/i-17:0) (SMP0378836)

Organism: Homo sapiens
Category: Metabolite Pathway / Metabolic

Summary
Cardiolipin (CL) is an important component of the inner mitochondrial membrane where it constitutes about 20% of the total lipid composition. It is essential for the optimal function of numerous enzymes that are involved in mitochondrial energy metabolism (Wikipedia). Cardiolipin biosynthesis occurs mainly in the mitochondria, but there also exists an alternative synthesis route for CDP-diacylglycerol that takes place in the endoplasmic reticulum. This second route may supplement this pathway. All membrane-localized enzymes are coloured dark green in the image. First, dihydroxyacetone phosphate (or glycerone phosphate) from glycolysis is used by the cytosolic enzyme glycerol-3-phosphate dehydrogenase [NAD(+)] to synthesize sn-glycerol 3-phosphate. Second, the mitochondrial outer membrane enzyme glycerol-3-phosphate acyltransferase esterifies an acyl-group to the sn-1 position of sn-glycerol 3-phosphate to form 1-acyl-sn-glycerol 3-phosphate (lysophosphatidic acid or LPA). Third, the enzyme 1-acyl-sn-glycerol-3-phosphate acyltransferase converts LPA into phosphatidic acid (PA or 1,2-diacyl-sn-glycerol 3-phosphate) by esterifying an acyl-group to the sn-2 position of the glycerol backbone. PA is then transferred to the inner mitochondrial membrane to continue cardiolipin synthesis. Fourth, magnesium-dependent phosphatidate cytidylyltransferase catalyzes the conversion of PA into CDP-diacylglycerol. Fifth, CDP-diacylglycerol--glycerol-3-phosphate 3-phosphatidyltransferase synthesizes phosphatidylglycerophosphate (PGP). Sixth, phosphatidylglycerophosphatase and protein-tyrosine phosphatase dephosphorylates PGP to form phosphatidylglycerol (PG). Last, cardiolipin synthase catalyzes the synthesis of cardiolipin by transferring a phosphatidyl group from a second CDP-diacylglycerol to PG. It requires a divalent metal cation cofactor.

Proteins
Glycerol-3-phosphate dehydrogenase [NAD(+)], cytoplasmic (GPD1, P21695); 1-Acyl-sn-glycerol-3-phosphate acyltransferase epsilon (AGPAT5, Q9NUQ2); Phosphatidate cytidylyltransferase 2 (CDS2, O95674); CDP-diacylglycerol--glycerol-3-phosphate 3-phosphatidyltransferase, mitochondrial (PGS1, Q32NB8); Phosphatidylglycerophosphatase and protein-tyrosine phosphatase 1 (PTPMT1, Q8WUK0); Cardiolipin synthase (CRLS1, Q9UJA2); Glycerol-3-phosphate acyltransferase

Genes in the diagram
GPAM

Metabolites
Anteisotridecanoyl-CoA; CDP-DG(a-13:0/i-13:0); Coenzyme A; Cytidine monophosphate; Cytidine triphosphate; Dihydroxyacetone phosphate; Glycerol 3-phosphate; Hydrogen Ion; Isotridecanoyl-CoA; LysoPA(a-13:0/0:0); NAD; NADH; PA(a-13:0/i-13:0); PG(16:0/16:0); PGP(a-13:0/i-13:0); Phosphate; Pyrophosphate; Water

Reactions among these elements
1. Dihydroxyacetone phosphate + NADH => Glycerol 3-phosphate + NAD; enzyme: Glycerol-3-phosphate dehydrogenase [NAD(+)], cytoplasmic (GPD1)
2. Anteisotridecanoyl-CoA + Glycerol 3-phosphate => Coenzyme A + LysoPA(a-13:0/0:0); enzyme: Glycerol-3-phosphate acyltransferase (GPAM)
3. LysoPA(a-13:0/0:0) + Isotridecanoyl-CoA => PA(a-13:0/i-13:0) + Coenzyme A; enzyme: 1-Acyl-sn-glycerol-3-phosphate acyltransferase epsilon (AGPAT5)
4. Cytidine triphosphate + PA(a-13:0/i-13:0) => Pyrophosphate + CDP-DG(a-13:0/i-13:0); enzyme: Phosphatidate cytidylyltransferase 2 (CDS2)
5. CDP-DG(a-13:0/i-13:0) + Glycerol 3-phosphate => PGP(a-13:0/i-13:0) + Cytidine monophosphate; enzyme: CDP-diacylglycerol--glycerol-3-phosphate 3-phosphatidyltransferase, mitochondrial (PGS1)

References
PMID 16678169, PMID 21173190, PMID 22409430, PMID 16460752, PMID 24549054, PMID 7772607, PMID 14702039, PMID 17974005